Nucleotide interconversion in Staphylococcus aureus M0978
Subsystem of AGORA2 Staphylococcus aureus M0978, a genome-scale metabolic model of Staphylococcus aureus M0978, version 2.01. It holds 67 reactions and 30 genes.

1. 2,3-Cyclic UMP 3-nucleotidohydrolase (23PDE2), EC 3.1.4.16
   2,3-cyclic UMP(1-) + H2O → 3-UMP(2-) + H+  (cytosol)
   Genes: WUO_RS06925 or WUO_RS16105

2. 2,3-Cyclic CMP 3-nucleotidohydrolase (23PDE4), EC 3.1.4.16
   2,3-Cyclic CMP + H2O → 3-cmp + H+  (cytosol)
   Genes: WUO_RS16105 or WUO_RS06925

3. 2,3-Cyclic AMP 3-nucleotidohydrolase (23PDE7), EC 3.1.4.16
   2,3-Cyclic AMP + H2O → 3-AMP(2-) + H+  (cytosol)
   Genes: WUO_RS16105 or WUO_RS06925

4. 2,3-Cyclic GMP 3-nucleotidohydrolase (23PDE9), EC 3.1.4.16
   2,3-Cyclic GMP + H2O → 3-GMP + H+  (cytosol)
   Genes: WUO_RS06925 or WUO_RS16105

5. Adenylate Kinase (ADK1), EC 2.7.4.3
   AMP + ATP ⇌ 2 ADP  (cytosol)
   Genes: 1169257.3.1825_17.peg

6. adenylate kinase (Inorganic triphosphate) (ADK2), EC 2.7.4.3
   AMP + triphosphate(5-) ⇌ ADP + Diphosphate  (cytosol)
   Genes: WUO_RS13295

7. Adentylate Kinase (GTP) (ADK3), EC 2.7.4.10, 2.7.4.4
   AMP + GTP ⇌ ADP + GDP  (cytosol)
   Genes: 1169257.3.1825_17.peg

8. Adenylate Cyclase (ADNCYC), EC 4.6.1.1
   ATP → 3,5-cyclic AMP(1-) + Diphosphate  (cytosol)
   Genes: WUO_RS06825 or WUO_RS06825

9. ADPribose Diphosphatase (ADPRDP), EC 3.6.1.13
   ADPribose + H2O → AMP + 2 H+ + alpha-D-Ribose 5-phosphate  (cytosol)
   Genes: WUO_RS09640

10. 3, 5-Bisphosphate Nucleotidase (BPNT), EC 3.1.3.7, 3.1.3.97
   H2O + adenosine 3,5-bismonophosphate(4-) → AMP + phosphate  (cytosol)

11. ATPcytidine 5-Phosphotransferase (CYTDK1), EC 2.7.1.213, 2.7.1.48
   ATP + Cytidine → ADP + CMP + H+  (cytosol)
   Genes: WUO_RS10200

12. cytidine kinase (GTP) (CYTDK2), EC 2.7.1.213, 2.7.1.48
   Cytidine + GTP → CMP + GDP + H+  (cytosol)
   Genes: WUO_RS10200

13. Cytidylate Kinase (CMP) (CYTK1), EC 2.7.4.14, 2.7.4.25
   ATP + CMP ⇌ ADP + CDP  (cytosol)
   Genes: WUO_RS09220

14. adenylate kinase (CTP) (ADK5)
   AMP + CTP ⇌ ADP + CDP  (cytosol)
   Genes: 1169257.3.1825_17.peg

15. Nucleoside-Diphosphate Kinase (ATP:CDP) (NDPK3), EC 2.7.4.6
   ATP + CDP ⇌ ADP + CTP  (cytosol)
   Genes: WUO_RS09180

16. ribonucleoside-triphosphate reductase (CTP) (RNTR3), EC 1.17.4.2
   CTP + Reduced thioredoxin → dCTP + H2O + Oxidized thioredoxin  (cytosol)
   Genes: WUO_RS15190

17. adenylate kinase (dCTP) (ADK8)
   AMP + dCTP ⇌ ADP + dCDP  (cytosol)
   Genes: 1169257.3.1825_17.peg

18. Cytidylate Kinase (dCMP) (CYTK2), EC 2.7.4.13, 2.7.4.14, 2.7.4.25
   ATP + dCMP ⇌ ADP + dCDP  (cytosol)
   Genes: WUO_RS09220

19. Nucleoside-Diphosphate Kinase (ATP:dCDP) (NDPK7), EC 2.7.4.6
   ATP + dCDP ⇌ ADP + dCTP  (cytosol)
   Genes: WUO_RS09180

20. Ribonucleoside-Diphosphate Reductase (CDP) (RNDR3), EC 1.17.4.1
   CDP + Reduced thioredoxin → dCDP + H2O + Oxidized thioredoxin  (cytosol)
   Genes: WUO_RS05370 and WUO_RS05380 and WUO_RS05375

21. Deoxyuridine Kinase (ATP:Deoxyuridine) (DURIK1), EC 2.7.1.145, 2.7.1.21
   ATP + Deoxyuridine → ADP + dUMP + H+  (cytosol)
   Genes: WUO_RS12755

22. Thymidylate Synthase (TMDS), EC 2.1.1.45
   dUMP + 5,10-Methylenetetrahydrofolate → 7,8-Dihydrofolate + dTMP  (cytosol)
   Genes: 1169257.3.984_20.peg

23. DTMP Kinase (DTMPK), EC 2.7.4.12, 2.7.4.13, 2.7.4.9
   ATP + dTMP → ADP + dTDP  (cytosol)
   Genes: WUO_RS04085

24. adenylate kinase (dTTP) (ADK10)
   AMP + dTTP ⇌ ADP + dTDP  (cytosol)
   Genes: 1169257.3.1825_17.peg

25. Nucleoside-Diphosphate Kinase (ATP:dTDP) (NDPK4), EC 2.7.4.6
   ATP + dTDP ⇌ ADP + dTTP  (cytosol)
   Genes: WUO_RS09180

26. Deoxyuridine Phosphorylase (DURIPP), EC 2.4.2.1, 2.4.2.2, 2.4.2.3, 2.4.2.4
   Deoxyuridine + phosphate ⇌ 2-Deoxy-D-ribose 1-phosphate + uracil  (cytosol)
   Genes: (WUO_RS16060 or WUO_RS12850) or WUO_RS12840

27. Inosine hydrolase (INSH), EC 3.2.2.8
   H2O + Inosine → Hypoxanthine + D-ribose  (cytosol)
   Genes: WUO_RS16585

28. Nucleoside-Diphosphate Kinase (ATP:GDP) (NDPK1), EC 2.7.4.6
   ATP + GDP ⇌ ADP + GTP  (cytosol)
   Genes: WUO_RS09180

29. Nucleoside-Diphosphate Kinase (ATP:UDP) (NDPK2), EC 2.7.4.6
   ATP + UDP ⇌ ADP + UTP  (cytosol)
   Genes: 1169257.3.1025_16.peg

30. CTP Synthase (NH3) (CTPS1), EC 6.3.4.2
   ATP + Ammonium + UTP → ADP + CTP + 2 H+ + phosphate  (cytosol)
   Genes: WUO_RS12795

31. UTPcytidine 5-phosphotransferase (CYTDK4), EC 2.7.1.48
   Cytidine + UTP → CMP + H+ + UDP  (cytosol)
   Genes: WUO_RS10200

32. ribonucleoside-triphosphate reductase (UTP) (RNTR4), EC 1.17.4.2
   Reduced thioredoxin + UTP → dUTP + H2O + Oxidized thioredoxin  (cytosol)
   Genes: WUO_RS15190

33. adenylate kinase (dUTP) (ADK11)
   AMP + dUTP ⇌ ADP + dUDP  (cytosol)
   Genes: 1169257.3.1825_17.peg

34. Nucleoside-Diphosphate Kinase (ATP:dUDP) (NDPK6), EC 2.7.4.6
   ATP + dUDP ⇌ ADP + dUTP  (cytosol)
   Genes: WUO_RS09180

35. Uridine triphosphate:AMP phosphotransferase (UTPATPT), EC 2.7.4.10
   AMP + UTP ⇌ ADP + UDP  (cytosol)
   Genes: 1169257.3.1825_17.peg

36. 5-Nucleotidase (AMP) (NTD7), EC 3.1.3.5
   AMP + H2O → Adenosine + phosphate  (cytosol)
   Genes: WUO_RS15790

37. Purine-Nucleoside Phosphorylase (Adenosine) (PUNP1), EC 2.4.2.1
   Adenosine + phosphate ⇌ Adenine + alpha-D-Ribose 1-phosphate  (cytosol)
   Genes: WUO_RS16060 or WUO_RS12850

38. Purine-Nucleoside Phosphorylase (Xanthosine) (PUNP7), EC 2.4.2.-, 2.4.2.1
   phosphate + xanthosine ⇌ alpha-D-Ribose 1-phosphate + Xanthine  (cytosol)
   Genes: WUO_RS16060 or WUO_RS12850

39. Ribonucleoside-Diphosphate Reductase (ADP) (RNDR1), EC 1.17.4.1
   ADP + Reduced thioredoxin → dADP + H2O + Oxidized thioredoxin  (cytosol)
   Genes: WUO_RS05375 and WUO_RS05370 and WUO_RS05380

40. adenylate kinase (dATP) (ADK7)
   AMP + dATP ⇌ ADP + dADP  (cytosol)
   Genes: 1169257.3.1825_17.peg

41. guanylate kinase (GMPdATP) (GK2), EC 2.7.4.8
   dATP + GMP ⇌ dADP + GDP  (cytosol)
   Genes: WUO_RS07905

42. Nucleoside-Diphosphate Kinase (ATP:dADP) (NDPK8), EC 2.7.4.6
   ATP + dADP ⇌ ADP + dATP  (cytosol)
   Genes: WUO_RS09180

43. ATP:AMP Phosphotransferase Ec:2.7.4.11 (r0345)
   ATP + dAMP(2-) ⇌ ADP + dADP  (cytosol)
   Genes: WUO_RS13295

44. Ribonucleoside-Diphosphate Reductase (GDP) (RNDR2), EC 1.17.4.1
   GDP + Reduced thioredoxin → dGDP + H2O + Oxidized thioredoxin  (cytosol)
   Genes: WUO_RS05375 and WUO_RS05370 and WUO_RS05380

45. adenylate kinase (dGTP) (ADK9)
   AMP + dGTP ⇌ ADP + dGDP  (cytosol)
   Genes: 1169257.3.1825_17.peg

46. Deoxyguanylate Kinase (dGMP:ATP) (DGK1), EC 2.7.4.12, 2.7.4.13, 2.7.4.8
   ATP + dGMP ⇌ ADP + dGDP  (cytosol)
   Genes: WUO_RS07905

47. Nucleoside-Diphosphate Kinase (ATP:dGDP) (NDPK5), EC 2.7.4.6
   ATP + dGDP ⇌ ADP + dGTP  (cytosol)
   Genes: WUO_RS09180

48. Ribonucleoside-Diphosphate Reductase (UDP) (RNDR4), EC 1.17.4.1
   Reduced thioredoxin + UDP → dUDP + H2O + Oxidized thioredoxin  (cytosol)
   Genes: WUO_RS05370 and WUO_RS05380 and WUO_RS05375

49. ribonucleoside-triphosphate reductase (ATP) (RNTR1), EC 1.17.4.2
   ATP + Reduced thioredoxin → dATP + H2O + Oxidized thioredoxin  (cytosol)
   Genes: WUO_RS15190

50. ribonucleoside-triphosphate reductase (GTP) (RNTR2), EC 1.17.4.2
   GTP + Reduced thioredoxin → dGTP + H2O + Oxidized thioredoxin  (cytosol)
   Genes: WUO_RS15190

51. Thymidine Kinase (ATP:Thymidine) (TMDK1), EC 2.7.1.145, 2.7.1.21
   ATP + Thymidine → ADP + dTMP + H+  (cytosol)
   Genes: WUO_RS12755

52. uridylate kinase (UMP) (URIDK1), EC 2.7.4.22
   ATP + UMP → ADP + UDP  (cytosol)

53. Adenylosuccinate Synthase (ADSS), EC 6.3.4.4
   L-aspartate + GTP + IMP → N6-(1,2-Dicarboxyethyl)-AMP + GDP + 2 H+ + phosphate  (cytosol)
   Genes: 1169257.3.2320.peg

54. ITPcytidine 5-phosphotransferase (CYTDK3), EC 2.7.4.14
   Cytidine + ITP(3-) → CMP + H+ + IDP(3-)  (cytosol)
   Genes: WUO_RS09220

55. Nucleoside-Diphosphate Kinase (ATP:IDP) (NDPK9), EC 2.7.4.6
   ATP + IDP(3-) ⇌ ADP + ITP(3-)  (cytosol)
   Genes: WUO_RS09180

56. Deoxyadenosine Kinase (DADNK), EC 2.7.1.145, 2.7.1.74, 2.7.1.76
   ATP + 2-deoxyadenosine → ADP + dAMP(2-) + H+  (cytosol)
   Genes: (WUO_RS04520 or WUO_RS04515) and (WUO_RS04520 or WUO_RS04515)

57. 5-Nucleotidase (dAMP) (NTD6), EC 3.1.3.5, 3.1.3.89
   dAMP(2-) + H2O → 2-deoxyadenosine + phosphate  (cytosol)
   Genes: WUO_RS15790

58. Guanylate Kinase (GMP:ATP) (GK1), EC 2.7.4.8
   ATP + GMP ⇌ ADP + GDP  (cytosol)
   Genes: WUO_RS07905

59. GMP Reductase (GMPR), EC 1.7.1.7
   GMP + 2 H+ + NADPH → IMP + NADP+ + Ammonium  (cytosol)
   Genes: 1169257.3.896.peg

60. IMP Dehydrogenase (IMPD), EC 1.1.1.205
   H2O + IMP + NAD+ → H+ + NADH + Xanthosine 5-phosphate  (cytosol)
   Genes: 1169257.3.2631_21.peg

61. GMP Synthase (GMPS2), EC 6.3.5.2
   ATP + L-glutamine + H2O + Xanthosine 5-phosphate → AMP + L-glutamate + GMP + 2 H+ + Diphosphate  (cytosol)
   Genes: 1169257.3.2630_17.peg

62. 5-Nucleotidase (GMP) (NTD9), EC 3.1.3.5
   GMP + H2O → Guanosine + phosphate  (cytosol)
   Genes: WUO_RS15790

63. Guanosine ribohydrolase (GNNUC), EC 3.2.2.1
   Guanosine + H2O → Guanine + D-ribose  (cytosol)
   Genes: WUO_RS16585

64. 5-Nucleotidase (XMP) (NTD10), EC 3.1.3.5
   H2O + Xanthosine 5-phosphate → phosphate + xanthosine  (cytosol)
   Genes: WUO_RS15790

65. Xanthosine hydrolase (XTSNH), EC 3.2.2.8
   H2O + xanthosine → D-ribose + Xanthine  (cytosol)
   Genes: WUO_RS16585

66. 5-Nucleotidase (dGMP) (NTD8), EC 3.1.3.5, 3.1.3.89
   dGMP + H2O → Deoxyguanosine + phosphate  (cytosol)
   Genes: WUO_RS15790

67. ATP:Deoxyguanosine 5-Phosphotransferase (r0456), EC 2.7.1.113
   ATP + Deoxyguanosine → ADP + dGMP + H+  (cytosol)
   Genes: (WUO_RS04520 or WUO_RS04515) and (WUO_RS04520 or WUO_RS04515)